De Novo Triacylglycerol Biosynthesis TG(20:0/18:3(6Z,9Z,12Z)/22:5(7Z,10Z,13Z,16Z,19Z)) (SMP0019247, PW020122)

Organism: Homo sapiens
Category: Metabolite Pathway / Metabolic

Description
A triglyceride (TG, triacylglycerol, TAG, or triacylglyceride) is an ester derived from glycerol and three fatty acids. Triglycerides are the main constituents of body fat in humans and other animals, as well as vegetable fat. They are also present in the blood to enable the bidirectional transference of adipose fat and blood glucose from the liver, and are a major component of human skin oils. (Wikipedia) De novo biosynthesis of triglycerides is also known as the phosphatidic acid pathway, and it is mainly associated with the liver and adipose tissue. All membrane-localized enzymes are coloured dark green in the image. First, dihydroxyacetone phosphate (or glycerone phosphate) from glycolysis is used by the cytosolic enzyme glycerol-3-phosphate dehydrogenase [NAD(+)] to synthesize sn-glycerol 3-phosphate. Second, the mitochondrial outer membrane enzyme glycerol-3-phosphate acyltransferase esterifies an acyl-group to the sn-1 position of sn-glycerol 3-phosphate to form 1-acyl-sn-glycerol 3-phosphate (lysophosphatidic acid or LPA). The next three steps are localized to the endoplasmic reticulum membrane. The enzyme 1-acyl-sn-glycerol-3-phosphate acyltransferase converts LPA into phosphatidic acid (1,2-diacyl-sn-glycerol 3-phosphate) by esterifying an acyl-group to the sn-2 position of the glycerol backbone. Next, magnesium-dependent phosphatidate phosphatase catalyzes the conversion of phosphatidic acid into diacylglycerol. Last, the enzyme diacylglycerol O-acyltransferase synthesizes triacylglycerol from diacylglycerol and a fatty acyl-CoA.

Reactions
1. NADH + Dihydroxyacetone phosphate + Hydrogen Ion => NAD + Glycerol 3-phosphate; enzyme: Glycerol-3-phosphate dehydrogenase [NAD(+)], cytoplasmic (GPD1)
2. Eicosanoyl-CoA + Glycerol 3-phosphate => Coenzyme A + LPA(20:0/0:0); enzyme: Glycerol-3-phosphate acyltransferase 1, mitochondrial (GPAM)
3. LPA(20:0/0:0) + gamma-Linolenoyl-CoA => Coenzyme A + PA(20:0/18:3(6Z,9Z,12Z)); enzyme: 1-acyl-sn-glycerol-3-phosphate acyltransferase alpha (AGPAT1)
4. Water + PA(20:0/18:3(6Z,9Z,12Z)) => Phosphate + DG(20:0/18:3(6Z,9Z,12Z)/0:0); enzyme: Phosphatidate phosphatase LPIN1 (LPIN1)
5. Clupanodonoyl-CoA + DG(20:0/18:3(6Z,9Z,12Z)/0:0) => Coenzyme A + TG(20:0/18:3(6Z,9Z,12Z)/22:5(7Z,10Z,13Z,16Z,19Z)); enzyme: Diacylglycerol O-acyltransferase 1 (DGAT1)

Linked pathways
Glycolysis via Dihydroxyacetone phosphate

Proteins
Glycerol-3-phosphate acyltransferase 1, mitochondrial (GPAM, Q9HCL2); Glycerol-3-phosphate dehydrogenase [NAD(+)], cytoplasmic (GPD1, P21695); 1-acyl-sn-glycerol-3-phosphate acyltransferase alpha (AGPAT1, Q99943); Diacylglycerol O-acyltransferase 1 (DGAT1, O75907); Phosphatidate phosphatase LPIN1 (LPIN1, Q14693)

Metabolites
Clupanodonoyl-CoA; Coenzyme A; DG(20:0/18:3(6Z,9Z,12Z)/0:0); Dihydroxyacetone phosphate; Eicosanoyl-CoA; Glycerol 3-phosphate; Hydrogen Ion; LPA(20:0/0:0); NAD; NADH; PA(20:0/18:3(6Z,9Z,12Z)); Phosphate; TG(20:0/18:3(6Z,9Z,12Z)/22:5(7Z,10Z,13Z,16Z,19Z)); Water; gamma-Linolenoyl-CoA

References
PMID 18238778, PMID 21873652, PMID 16214399, PMID 8944226, PMID 24549054, PMID 7772607, PMID 14702039, PMID 17974005